One subsystem of KBase model GCF_000012745.1, a genome-scale metabolic model of Thiobacillus denitrificans ATCC 25259: 44 reactions and 24 genes.
The model file names no subsystems; reactions are grouped by the subsystem or pathway that their identifiers have in BiGG, VMH, KEGG or MetaCyc, so a group may be only a fragment of its pathway.

1. Transport of dicarboxylates, extracellular, EC 2.A.56.-.-
   H+ [extracellular space] + Fumarate [extracellular space] <-> H+ [cytosol] + Fumarate [cytosol]
   Genes: TBD_RS02360

2. Transport of succinate, extracellular, EC 2.A.56.-.-
   Succinate [extracellular space] + H+ [extracellular space] <-> Succinate [cytosol] + H+ [cytosol]
   Genes: TBD_RS02360

3. Lead (Pb+2) ABC transporter
   H2O [cytosol] + ATP [cytosol] + Pb [cytosol] -> ADP [cytosol] + Phosphate [cytosol] + H+ [cytosol] + Pb [extracellular space]
   Genes: TBD_RS11375 and TBD_RS13740

4. oligopeptide-transporting ATPase, EC 3.6.3.23, 3.A.1.5.-
   H2O [cytosol] + ATP [cytosol] + L-alanylglycine [extracellular space] -> ADP [cytosol] + Phosphate [cytosol] + H+ [cytosol] + L-alanylglycine [cytosol]
   Genes: TBD_RS08355

5. Dipeptide transport via ABC system (ala-thr), EC 3.A.1.5.-
   H2O [cytosol] + ATP [cytosol] + ala-L-Thr-L [extracellular space] -> ADP [cytosol] + Phosphate [cytosol] + H+ [cytosol] + ala-L-Thr-L [cytosol]
   Genes: TBD_RS08355

6. Dipeptide transport via ABC system (ala-glu), EC 3.A.1.5.-
   H2O [cytosol] + ATP [cytosol] + ala-L-glu-L [extracellular space] -> ADP [cytosol] + Phosphate [cytosol] + H+ [cytosol] + ala-L-glu-L [cytosol]
   Genes: TBD_RS08355

7. salicin transport via PEP:Pyr PTS
   Phosphoenolpyruvate [cytosol] + Salicin [extracellular space] <-> Pyruvate [cytosol] + Salicin-6P [cytosol]
   Genes: TBD_RS12115

8. oligopeptide-transporting ATPase, EC 3.6.3.23, 3.A.1.5.-
   H2O [cytosol] + ATP [cytosol] + Cys-Gly [extracellular space] -> ADP [cytosol] + Phosphate [cytosol] + H+ [cytosol] + Cys-Gly [cytosol]
   Genes: TBD_RS08355

9. Ammonia transport via diffusion
   NH3 [extracellular space] <-> NH3 [cytosol]
   Genes: TBD_RS01205 and TBD_RS08510

10. oligopeptide-transporting ATPase, EC 3.6.3.23, 3.A.1.5.-
   H2O [cytosol] + ATP [cytosol] + Gly-Met [extracellular space] -> ADP [cytosol] + Phosphate [cytosol] + H+ [cytosol] + Gly-Met [cytosol]
   Genes: TBD_RS08355

11. cytochrome oxidase bo3 (ubiquinol-8: 2.5 protons)
   0.5 O2 [cytosol] + 2.5 H+ [cytosol] + Ubiquinol-8 [cytosol] -> H2O [cytosol] + 2.5 H+ [extracellular space] + Ubiquinone-8 [cytosol]
   Genes: TBD_RS05950 or (TBD_RS09185 and TBD_RS09190 and TBD_RS00695)

12. Hexadecanoate transport via proton symport
   H+ [extracellular space] + Palmitate [extracellular space] <-> H+ [cytosol] + Palmitate [cytosol]
   Genes: TBD_RS13025

13. oligopeptide-transporting ATPase, EC 3.6.3.23, 3.A.1.5.-
   H2O [cytosol] + ATP [cytosol] + ala-L-asp-L [extracellular space] -> ADP [cytosol] + Phosphate [cytosol] + H+ [cytosol] + ala-L-asp-L [cytosol]
   Genes: TBD_RS08355

14. Gly-Phe ABC transporters, EC 3.A.1.5.-
   H2O [cytosol] + ATP [cytosol] + Gly-Phe [extracellular space] -> ADP [cytosol] + Phosphate [cytosol] + H+ [cytosol] + Gly-Phe [cytosol]
   Genes: TBD_RS08355

15. Gly-Cys ABC transporters, EC 3.A.1.5.-
   H2O [cytosol] + ATP [cytosol] + Gly-Cys [extracellular space] -> ADP [cytosol] + Phosphate [cytosol] + H+ [cytosol] + Gly-Cys [cytosol]
   Genes: TBD_RS08355

16. oligopeptide-transporting ATPase, EC 3.6.3.23, 3.A.1.5.-
   H2O [cytosol] + ATP [cytosol] + Gly-Gln [extracellular space] -> ADP [cytosol] + Phosphate [cytosol] + H+ [cytosol] + Gly-Gln [cytosol]
   Genes: TBD_RS08355

17. ATP phosphohydrolase (vitamin B12-importing), EC 3.6.3.33
   H2O [cytosol] + ATP [cytosol] + Vitamin B12r [extracellular space] -> ADP [cytosol] + Phosphate [cytosol] + H+ [cytosol] + Vitamin B12r [cytosol]
   Genes: TBD_RS10280 and TBD_RS05645

18. glycine reversible transport via sodium symport
   Glycine [extracellular space] + Na+ [extracellular space] <-> Glycine [cytosol] + Na+ [cytosol]
   Genes: TBD_RS13655

19. ZN2t4
   Zn2+ [cytosol] + H+ [extracellular space] + K+ [extracellular space] <-> Zn2+ [extracellular space] + H+ [cytosol] + K+ [cytosol]
   Genes: TBD_RS03695

20. Gly-Try ABC transporters, EC 3.A.1.5.-
   H2O [cytosol] + ATP [cytosol] + Gly-Tyr [extracellular space] -> ADP [cytosol] + Phosphate [cytosol] + H+ [cytosol] + Gly-Tyr [cytosol]
   Genes: TBD_RS08355

21. Tetradecanoate transport via proton symport
   H+ [extracellular space] + Myristic acid [extracellular space] <-> H+ [cytosol] + Myristic acid [cytosol]
   Genes: TBD_RS13025

22. cobalt transport in/out via permease (no H+)
   Co2+ [cytosol] <-> Co2+ [extracellular space]
   Genes: TBD_RS10745

23. oligopeptide-transporting ATPase, EC 3.6.3.23, 3.A.1.5.-
   H2O [cytosol] + ATP [cytosol] + Ala-Leu [extracellular space] -> ADP [cytosol] + Phosphate [cytosol] + H+ [cytosol] + Ala-Leu [cytosol]
   Genes: TBD_RS08355

24. cadminum transport out via antiport
   H+ [extracellular space] + K+ [extracellular space] + Cd2+ [cytosol] <-> H+ [cytosol] + K+ [cytosol] + Cd2+ [extracellular space]
   Genes: TBD_RS03695

25. oligopeptide-transporting ATPase, EC 3.6.3.23
   H2O [cytosol] + ATP [cytosol] + gly-asp-L [extracellular space] -> ADP [cytosol] + Phosphate [cytosol] + H+ [cytosol] + gly-asp-L [cytosol]
   Genes: TBD_RS08355

26. Dipeptide transport via ABC system (gly-pro-L), EC 3.A.1.5.-
   H2O [cytosol] + ATP [cytosol] + gly-pro-L [extracellular space] -> ADP [cytosol] + Phosphate [cytosol] + H+ [cytosol] + gly-pro-L [cytosol]
   Genes: TBD_RS08355

27. sulfate transport in via proton symport, EC 2.A.53.-.-
   Sulfate [extracellular space] + H+ [extracellular space] <-> Sulfate [cytosol] + H+ [cytosol]
   Genes: TBD_RS13125 and TBD_RS13090 and TBD_RS10180

28. cytochrome-c oxidase (H+/e- = 2), EC 1.9.3.1
   0.5 O2 [cytosol] + 6 H+ [cytosol] + 2 Cytochrome c2+ [cytosol] <-> H2O [cytosol] + 4 H+ [extracellular space] + 2 Cytochrome c3+ [cytosol]
   Genes: TBD_RS01645 and TBD_RS01630 and TBD_RS01625

29. Gly-Leu ABC transporters, EC 3.A.1.5.-
   H2O [cytosol] + ATP [cytosol] + Gly-Leu [extracellular space] -> ADP [cytosol] + Phosphate [cytosol] + H+ [cytosol] + Gly-Leu [cytosol]
   Genes: TBD_RS08355

30. O2 transport via diffusion
   O2 [extracellular space] <-> O2 [cytosol]

31. Vitamin ABC transport
   H2O [cytosol] + ATP [cytosol] + Vitamin B12 [extracellular space] -> ADP [cytosol] + Phosphate [cytosol] + H+ [cytosol] + Vitamin B12 [cytosol]
   Genes: TBD_RS10280 and TBD_RS05645

32. Dipeptide transport via ABC system (gly-glu)
   H2O [cytosol] + ATP [cytosol] + gly-glu-L [extracellular space] -> ADP [cytosol] + Phosphate [cytosol] + H+ [cytosol] + gly-glu-L [cytosol]
   Genes: TBD_RS08355

33. oligopeptide-transporting ATPase, EC 3.6.3.23, 3.A.1.5.-
   H2O [cytosol] + ATP [cytosol] + Ala-Gln [extracellular space] -> ADP [cytosol] + Phosphate [cytosol] + H+ [cytosol] + Ala-Gln [cytosol]
   Genes: TBD_RS08355

34. Dipeptide transport via ABC system (met-ala), EC 3.A.1.5.-
   H2O [cytosol] + ATP [cytosol] + met-L-ala-L [extracellular space] -> ADP [cytosol] + Phosphate [cytosol] + H+ [cytosol] + met-L-ala-L [cytosol]
   Genes: TBD_RS08355

35. Dipeptide transport via ABC system (gly-asn), EC 3.A.1.5.-
   H2O [cytosol] + ATP [cytosol] + gly-asn-L [extracellular space] -> ADP [cytosol] + Phosphate [cytosol] + H+ [cytosol] + gly-asn-L [cytosol]
   Genes: TBD_RS08355

36. Octadecanoate transport via proton symport
   H+ [extracellular space] + ocdca [extracellular space] <-> H+ [cytosol] + ocdca [cytosol]
   Genes: TBD_RS13025

37. oligopeptide-transporting ATPase, EC 3.6.3.23, 3.A.1.5.-
   H2O [cytosol] + ATP [cytosol] + Ala-His [extracellular space] -> ADP [cytosol] + Phosphate [cytosol] + H+ [cytosol] + Ala-His [cytosol]
   Genes: TBD_RS08355

38. CO2 transporter via diffusion
   CO2 [extracellular space] <-> CO2 [cytosol]

39. transport of 4-hydroxybenzyl alcohol [extraorganism-cytosol](passive)
   4-Hydroxy-benzylalcohol [cytosol] -> 4-Hydroxy-benzylalcohol [extracellular space]

40. chlorideion transport out via diffusion
   Cl- [extracellular space] -> Cl- [cytosol]

41. Copper transport via ABC system
   H2O [cytosol] + ATP [cytosol] + Cu2+ [extracellular space] -> ADP [cytosol] + Phosphate [cytosol] + Cu2+ [cytosol] + H+ [cytosol]
   Genes: TBD_RS11375 and TBD_RS10260 and TBD_RS13740

42. Copper-transporting ATPase, EC 3.6.3.-, 3.6.3.4, 3.A.3.-.-
   H2O [cytosol] + ATP [cytosol] + Cu2+ [cytosol] -> ADP [cytosol] + Phosphate [cytosol] + Cu2+ [extracellular space] + H+ [cytosol]
   Genes: TBD_RS11375 and TBD_RS10260 and TBD_RS13740

43. Mg2+-importing ATPase, EC 3.6.3.2, 7.2.2.m
   H2O [cytosol] + ATP [cytosol] + Mg [extracellular space] -> ADP [cytosol] + Phosphate [cytosol] + H+ [cytosol] + Mg [cytosol]

44. magnesium transport in/out via permease (no H+), EC 1.A.35.-.-
   Mg [cytosol] <-> Mg [extracellular space]
   Genes: TBD_RS10745

Genes: TBD_RS02360, TBD_RS11375, TBD_RS13740, TBD_RS08355, TBD_RS12115, TBD_RS10260, TBD_RS01205, TBD_RS08510, TBD_RS05950, TBD_RS09185, TBD_RS09190, TBD_RS00695, TBD_RS13025, TBD_RS10280, TBD_RS05645, TBD_RS13655, TBD_RS03695, TBD_RS10745, TBD_RS13125, TBD_RS13090, TBD_RS10180, TBD_RS01645, TBD_RS01630, TBD_RS01625

Subsystem: Transport